Terpenoid backbone biosynthesis in Listeria monocytogenes SLCC2755
Subsystem of Path2Models BMID000000142783, a genome-scale metabolic model of Listeria monocytogenes SLCC2755. It holds 22 reactions and 20 genes.
The model assigns no subsystems; reactions are grouped by the KEGG pathway of their KEGG reaction, so a group may be only a fragment of its pathway. Arrows are two-way because the pipeline did not curate directions.

reaction | equation | compartment | EC | gene rule | PMID
MNXR2982_i: acetyl-CoA:acetoacetyl-CoA C-acetyltransferase (thioester-hydrolysing, carboxymethyl-forming) | H(+) + CoA + (3S)-3-hydroxy-3-methylglutaryl-CoA(5-) ⇌ acetoacetyl-CoA(4-) + H2O + acetyl-CoA(4-) | intracellular | 2.3.3.10, 4.1.3.5 | LMOSLCC2755_1420 | -
MNXR341_i: Acetyl-CoA:acetyl-CoA C-acetyltransferase | CoA + acetoacetyl-CoA(4-) ⇌ 2 acetyl-CoA(4-) | intracellular | 2.3.1.16, 2.3.1.9 | LMOSLCC2755_1419 | -
MNXR1819_i: 1-Deoxy-D-xylulose-5-phosphate pyruvate-lyase (carboxylating) | H(+) + pyruvate + D-glyceraldehyde 3-phosphate ⇌ CO(2) + 1-deoxy-D-xylulose 5-phosphate(2-) | intracellular | 2.2.1.7 | LMOSLCC2755_1367 | -
MNXR1818_i: 1-Deoxy-D-xylulose-5-phosphate isomeroreductase | H(+) + NADPH + 1-deoxy-D-xylulose 5-phosphate(2-) ⇌ 2-C-methyl-D-erythritol 4-phosphate(2-) + NADP(+) | intracellular | 1.1.1.267 | LMOSLCC2755_1319 | -
MNXR3483_i: CTP: 2-C-Methyl-D-erythritol 4-phosphate cytidylyltransferase | H(+) + diphosphate(3-) + 4-CDP-2-C-methyl-D-erythritol(2-) ⇌ H(+) + 2-C-methyl-D-erythritol 4-phosphate(2-) + CTP(3-) | intracellular | 2.7.7.60 | LMOSLCC2755_0233 or LMOSLCC2755_1084 | -
MNXR57608_i: dimethyallyl diphosphate:NADP+ oxidoreductase | Dimethylallyl diphosphate + H2O + NADP(+) ⇌ H(+) + NADPH + 1-hydroxy-2-methyl-2-(E)-butenyl 4-diphosphate | intracellular | 1.17.1.2 | LMOSLCC2755_1456 | -
MNXR57061_i: (E)-4-hydroxy-3-methylbut-2-en-1-yl-diphosphate:oxidized ferredoxin oxidoreductase (hydrating) | H(+) + 2-C-methyl-D-erythritol 2,4-cyclic diphosphate(2-) + 2 reduced ferredoxin ⇌ 2 oxidized ferredoxin + H2O + 1-hydroxy-2-methyl-2-(E)-butenyl 4-diphosphate | intracellular | 1.17.7.1 | LMOSLCC2755_1446 | -
MNXR55241_i: R08210 | Dimethylallyl diphosphate + H2O + NAD(+) ⇌ H(+) + NADH(2-) + 1-hydroxy-2-methyl-2-(E)-butenyl 4-diphosphate | intracellular | 1.17.1.2 | LMOSLCC2755_1456 | -
MNXR57060_i: isopentenyl-diphosphate:NAD(P)+ oxidoreductase | H2O + NADP(+) + Isopentenyl diphosphate ⇌ H(+) + NADPH + 1-hydroxy-2-methyl-2-(E)-butenyl 4-diphosphate | intracellular | 1.17.1.2 | LMOSLCC2755_1456 | -
MNXR55660_i: isopentenyl-diphosphate:NAD+ oxidoreductase | H2O + NAD(+) + Isopentenyl diphosphate ⇌ H(+) + NADH(2-) + 1-hydroxy-2-methyl-2-(E)-butenyl 4-diphosphate | intracellular | 1.17.1.2 | LMOSLCC2755_1456 | -
MNXR14942_i: (R)-Mevalonate:NAD+ oxidoreductase (CoA-acetylating) | 2 H(+) + 2 NADH(2-) + (3S)-3-hydroxy-3-methylglutaryl-CoA(5-) ⇌ CoA + (R)-mevalonate + 2 NAD(+) | intracellular | 1.1.1.88 | LMOSLCC2755_0825 | -
MNXR3507_i: ATP:(R)-mevalonate 5-phosphotransferase | H(+) + (R)-5-phosphonatomevalonate(3-) + ADP ⇌ ATP + (R)-mevalonate | intracellular | 2.7.1.36 | LMOSLCC2755_0011 | -
MNXR2981_i: (R)-Mevalonate:NADP+ oxidoreductase (CoA acylating) | 2 H(+) + (3S)-3-hydroxy-3-methylglutaryl-CoA(5-) + 2 NADPH ⇌ CoA + (R)-mevalonate + 2 NADP(+) | intracellular | 1.1.1.34 | LMOSLCC2755_0825 | -
MNXR1102_i: ATP:4-(Cytidine 5'-diphospho)-2-C-methyl-D-erythritol 2-phosphotransferase | H(+) + 4-CDP-2-C-methyl-D-erythritol 2-phosphate + ADP ⇌ 4-CDP-2-C-methyl-D-erythritol(2-) + ATP | intracellular | 2.7.1.148 | LMOSLCC2755_0189 | -
MNXR3474_i: 2-Phospho-4-(cytidine 5'-diphospho)-2-C-methyl-D-erythritol CMP-lyase (cyclizing) | 4-CDP-2-C-methyl-D-erythritol 2-phosphate ⇌ 2-C-methyl-D-erythritol 2,4-cyclic diphosphate(2-) + CMP | intracellular | 4.6.1.12 | LMOSLCC2755_0234 | -
MNXR55657_i: Isopentenyl-diphosphate delta3-delta2-isomerase | Dimethylallyl diphosphate ⇌ Isopentenyl diphosphate | intracellular | 5.3.3.2 | LMOSLCC2755_1386 | -
MNXR55238_i: GPPSYN-RXN | Dimethylallyl diphosphate + Isopentenyl diphosphate ⇌ Geranyl diphosphate + diphosphate(3-) | intracellular | 2.5.1.1, 2.5.1.10, 2.5.1.29 | LMOSLCC2755_1365 | -
MNXR55607_i: Geranyl-diphosphate:isopentenyl-diphosphate geranyltrans-transferase | Geranyl diphosphate + Isopentenyl diphosphate ⇌ diphosphate(3-) + Farnesyl diphosphate | intracellular | 2.5.1.1, 2.5.1.10, 2.5.1.29 | LMOSLCC2755_1365 | -
MNXR55990_i: (2E,6E)-farnesyl-diphosphate:isopentenyl-diphosphate cistransferase (adding 8 isopentenyl units) | Farnesyl diphosphate + 8 Isopentenyl diphosphate ⇌ 8 diphosphate(3-) + Undecaprenyl diphosphate | intracellular | 2.5.1.31 | LMOSLCC2755_1317 | -
MNXR55435_i: trans,trans-Farnesyl-diphosphate:isopentenyl-diphosphate farnesyltranstransferase | Farnesyl diphosphate + Isopentenyl diphosphate ⇌ diphosphate(3-) + Geranylgeranyl diphosphate | intracellular | 2.5.1.29 | LMOSLCC2755_1365 | -
MNXR57009_i: (2E,6E)-farnesyl-diphosphate:isopentenyl-diphosphate farnesyltranstransferase (adding 4 isopentenyl units) | Farnesyl diphosphate + 4 Isopentenyl diphosphate ⇌ 4 diphosphate(3-) + all-trans-Heptaprenyl diphosphate | intracellular | 2.5.1.30 | LMOSLCC2755_1990 or LMOSLCC2755_1992 or LMOSLCC2755_2654 or LMOSLCC2755_2655 | -
MNXR55839_i: ATP:(R)-5-phosphomevalonate phosphotransferase | (R)-Mevalonate-5-diphosphate + ADP ⇌ H(+) + ATP + (R)-5-phosphonatomevalonate(3-) | intracellular | 2.7.4.2 | LMOSLCC2755_0012 | -

Genes: LMOSLCC2755_1419, LMOSLCC2755_1420, LMOSLCC2755_1367, LMOSLCC2755_1319, LMOSLCC2755_0233, LMOSLCC2755_1084, LMOSLCC2755_0189, LMOSLCC2755_0234, LMOSLCC2755_1446, LMOSLCC2755_0011, LMOSLCC2755_0825, LMOSLCC2755_1456, LMOSLCC2755_1386, LMOSLCC2755_0012, LMOSLCC2755_1365, LMOSLCC2755_1317, LMOSLCC2755_1990, LMOSLCC2755_1992, LMOSLCC2755_2654, LMOSLCC2755_2655